722438.5 (emmamglass/PATHGENN): Cysteine and methionine metabolism
Organism: Mycoplasmoides pneumoniae FH
5 reactions and 3 genes.
The model file names no subsystems; reactions are grouped by the subsystem or pathway that their identifiers have in BiGG, VMH, KEGG or MetaCyc, so a group may be only a fragment of its pathway.
Gene identifiers with a prefix, such as mpn:MPN674, appear to be sequence matches in KEGG and can belong to other species.

- 3-Mercaptolactate + NAD <-> Mercaptopyruvate + NADH + H+ in the cytosol. 3-Mercaptolactate:NAD+ oxidoreductase (EC 1.1.1.27), encoded by mpn:MPN674.
- 4-methylthio 2-oxobutyrate + L-Glutamate <-> 2-Oxoglutarate + L-Methionine in the cytosol. 2-keto-4-methylthiobutyrate transamination (EC 2.6.1.5, 2.6.1.57), encoded by mdv:C5Q96_00430.
- L-Methionine + H2O + ATP -> S-Adenosyl-L-methionine + Phosphate + PPi + H+ in the cytosol. Methionine Adenosyltransferase (EC 2.5.1.6), encoded by mpn:MPN060.
- H2O + L-Cysteine -> H2S + NH3 + Pyruvate + H+ in the cytosol. L-Cysteine Hydrogen-Sulfide-Lyase (Deaminating; Pyruvate-Forming) (EC 4.1.99.1, 4.4.1.1, 4.4.1.28), no gene assigned.
- NH3 + Pyruvate + H+ + H2S -> H2O + L-Cysteine in the cytosol. Cystathionine Beta-Lyase (EC 4.1.99.1, 4.4.1.1, 4.4.1.28), no gene assigned.